One subsystem of AGORA2 Enterococcus faecalis ERV31, a genome-scale metabolic model of Enterococcus faecalis ERV31, version 2.01: 15 reactions and 25 genes.

1. N-Acetylglucosamine Kinase, EC 2.7.1.59
   N-acetyl-D-glucosamine + ATP => N-acetyl-D-glucosamine 6-phosphate(2-) + ADP + H+  (cytosol)

2. Phosphoacetylglucosamine Mutase, EC 5.4.2.3
   N-acetyl-D-glucosamine 6-phosphate(2-) <=> N-Acetyl-D-glucosamine 1-phosphate  (cytosol)
   Genes: WP_002356179.1 or HMPREF1332_RS11780

3. UDP-N-Acetylglucosamine Diphosphorylase, EC 2.7.7.23
   N-Acetyl-D-glucosamine 1-phosphate + H+ + UTP => Diphosphate + UDP-N-acetyl-alpha-D-glucosamine(2-)  (cytosol)
   Genes: 1134789.3.2161_5_4.peg

4. UDP-N-acetylglucosamine 2-epimerase, EC 5.1.3.14
   UDP-N-acetyl-alpha-D-glucosamine(2-) <=> UDP-N-acetyl-D-mannosamine  (cytosol)
   Genes: WP_002415852.1 or HMPREF1332_RS00745

5. beta-1,4-N-acetylmannosaminyltransferase, EC 2.4.1.187
   UDP-N-acetyl-D-mannosamine + Undecaprenyl diphospho N-acetyl-glucosamine <=> N-Acetyl-beta-D-mannosaminyl-1,4-N-acetyl-D- glucosaminyldiphosphoundecaprenol + H+ + UDP  (cytosol)
   Genes: HMPREF1332_RS14725

6. UDP-N-acetyl-D-glucosamine 2-epimerase (Hydrolysis), EC 3.2.1.183, 5.1.3.14, 5.1.3.7
   H2O + UDP-N-acetyl-alpha-D-glucosamine(2-) <=> N-acetyl-D-mannosamine + H+ + UDP  (cytosol)
   Genes: WP_002415852.1 or HMPREF1332_RS00745

7. N-Acetyl-D-Mannosamine Kinase, EC 2.7.1.60
   N-acetyl-D-mannosamine + ATP => N-acetyl-D-mannosamine 6-phosphate(2-) + ADP + H+  (cytosol)
   Genes: WP_002360061.1

8. N-acetylmannosamine 6-phosphate epimerase, EC 5.1.3.9
   N-acetyl-D-mannosamine 6-phosphate(2-) <=> N-acetyl-D-glucosamine 6-phosphate(2-)  (cytosol)
   Genes: WP_002358533.1 or HMPREF1332_RS13425 or WP_002370615.1

9. N-Acetylglucosamine-6-Phosphate Deacetylase, EC 3.5.1.25
   N-acetyl-D-glucosamine 6-phosphate(2-) + H2O => Acetate + D-Glucosamine 6-phosphate  (cytosol)
   Genes: WP_002357814.1 or HMPREF1332_RS13990

10. Glucosamine-6-Phosphate Deaminase, EC 3.5.99.6
   D-Glucosamine 6-phosphate + H2O => D-Fructose 6-phosphate + Ammonium  (cytosol)
   Genes: HMPREF1332_RS12725 or HMPREF1332_RS12650 or WP_002383707.1

11. Glutamine-Fructose-6-Phosphate Transaminase, EC 2.6.1.16
   D-Fructose 6-phosphate + L-glutamine => D-Glucosamine 6-phosphate + L-glutamate  (cytosol)
   Genes: 1134789.3.1933.peg

12. UDP-N-Acetylglucosamine 4-Epimerase, EC 5.1.3.7
   UDP-N-acetyl-alpha-D-glucosamine(2-) <=> UDP-N-acetyl-D-galactosamine(2-)  (cytosol)
   Genes: HMPREF1332_RS10010 or HMPREF1332_RS02005 or HMPREF1332_RS01730

13. UDP-N-acetylglucosamine 1-carboxyvinyltransferase (EC 2.5.1.7)
   Phosphoenolpyruvate + UDP-N-acetyl-alpha-D-glucosamine(2-) <=> phosphate + UDP-N-acetyl-3-O-(1-carboxyvinyl)-D-glucosamine  (cytosol)
   Genes: WP_002357969.1 or HMPREF1332_RS14745 or HMPREF1332_RS08885 or WP_002416865.1

14. UDPglucosamine 4-epimerase
   UDP-glucosamine <=> UDP-galactosamine  (cytosol)
   Genes: HMPREF1332_RS10010 or HMPREF1332_RS01730 or HMPREF1332_RS02005

15. UDPgalactopyranose mutase, EC 5.4.99.9
   UDP-D-galactose(2-) => UDP-D-galacto-1,4-furanose  (cytosol)
   Genes: WP_002382697.1 or HMPREF1332_RS02215

Subsystem: Aminosugar metabolism